pyruvate fermentation to butanol II (engineered) in an organism or community that the file does not name
Subsystem of filtered-Reactions.tbl (DriesClose/Validation-PaRMMoSaHN), a genome-scale metabolic model of an organism or community that the file does not name. It holds 5 reactions and 2 genes.

1. Butanoyl-CoA:(acceptor) 2,3-oxidoreductase, EC 1.3.1.44
   H+ + NADH + Crotonyl-CoA => NAD + Butyryl-CoA  (cytosol)
   Genes: KMAKEL_01520

2. butanal:NAD+ oxidoreductase (CoA-acylating), EC 1.2.1.57
   NAD + CoA + Butanal <=> H+ + NADH + Butyryl-CoA  (cytosol)
   Genes: KMAKEL_11665

3. butanal:NADP+ oxidoreductase (CoA-acylating), EC 1.2.1.57
   NADP + CoA + Butanal <=> H+ + NADPH + Butyryl-CoA  (cytosol)
   Genes: KMAKEL_11665

4. trans-2-hexenoyl-CoA  reductase (NAD+), EC 1.3.1.44
   H+ + NADH + (2E)-Hexenoyl-CoA => NAD + Hexanoyl-CoA  (cytosol)
   Genes: KMAKEL_01520

5. trans-2-enoyl-CoA reductase (NAD+), EC 1.3.1.44
   H+ + NADH + 4-methylpent-2-enoyl-CoA => NAD + 4-methylpentanoyl-CoA  (cytosol)
   Genes: KMAKEL_01520